One subsystem of m9-EX_glyc_e5.0-deletion_Ar2Context_Model (extrevaro/e-merlin), a genome-scale metabolic model of Escherichia coli str. K-12 substr. MG1655: 113 reactions and 132 genes.
The model file names no subsystems; reactions are grouped by the subsystem or pathway that their identifiers have in BiGG, VMH, KEGG or MetaCyc, so a group may be only a fragment of its pathway.

- 1,4-alpha-D-glucan [periplasm] + ATP C10H12N5O13P3 [cytosol] + H2O [cytosol] → 1,4-alpha-D-glucan [cytosol] + ADP C10H12N5O10P2 [cytosol] + H+ [cytosol] + Phosphate [cytosol]. 1,4-alpha-D-glucan transport via ABC system (periplasm), encoded by malG [b4032] and malF [b4033] and malE [b4034] and malK [b4035].
- 5-Methylthio-D-ribose [cytosol] + H+ [cytosol] → 5-Methylthio-D-ribose [periplasm] + H+ [periplasm]. 5-Methylthio-D-ribose transport via proton symport (periplasm), no gene assigned.
- N-Acetylneuraminate [periplasm] + H+ [periplasm] → N-Acetylneuraminate [cytosol] + H+ [cytosol]. N-acetylneuraminate proton symport (periplasm), encoded by nanT [b3224].
- O-Acetyl-L-serine [cytosol] → O-Acetyl-L-serine [periplasm]. O-Acetyl-L-serine export via facilitated transport, encoded by eamA [b1533] or eamB [b2578].
- Acetate [periplasm] + H+ [periplasm] ⇌ Acetate [cytosol] + H+ [cytosol]. Acetate reversible transport via proton symport (periplasm), no gene assigned.
- Acetate [periplasm] + Sodium [periplasm] → Acetate [cytosol] + Sodium [cytosol]. Na+/Acetate symport (periplasm), encoded by actP [b4067].
- D-Alanyl-D-alanine [periplasm] + ATP C10H12N5O13P3 [cytosol] + H2O [cytosol] → ADP C10H12N5O10P2 [cytosol] + D-Alanyl-D-alanine [cytosol] + H+ [cytosol] + Phosphate [cytosol]. D-alanyl-D-alanine (DalaDala) transport via ABC system (periplasm), encoded by (ddpF [b1483] and ddpD [b1484] and ddpC [b1485] and ddpB [b1486] and ddpA [b1487]) or (dppF [b3540] and dppD [b3541] and dppC [b3542] and dppB [b3543] and dppA [b3544]).
- Adenosine [periplasm] + H+ [periplasm] ⇌ Adenosine [cytosol] + H+ [cytosol]. Adenosine transport in via proton symport (periplasm), encoded by xapB [b2406].
- L-Alanine [periplasm] + Sodium [periplasm] → L-Alanine [cytosol] + Sodium [cytosol]. L-alanine transport in via sodium symport (periplasm), encoded by yaaJ [b0007].
- Allantoin [periplasm] + H+ [periplasm] ⇌ Allantoin [cytosol] + H+ [cytosol]. Allantoin transport in via proton symport (periplasm), encoded by allW [b0511].
- D-Allose [periplasm] + ATP C10H12N5O13P3 [cytosol] + H2O [cytosol] → ADP C10H12N5O10P2 [cytosol] + D-Allose [cytosol] + H+ [cytosol] + Phosphate [cytosol]. D-allose transport via ABC system (periplasm), encoded by alsC [b4086] and alsA [b4087] and alsB [b4088].
- L-Aspartate [periplasm] + 3 H+ [periplasm] → L-Aspartate [cytosol] + 3 H+ [cytosol]. L-asparate transport via proton symport (3 H) (periplasm), encoded by dcuB [b4123] or dcuA [b4138].
- ATP C10H12N5O13P3 [cytosol] + Cob(I)alamin [periplasm] + H2O [cytosol] → ADP C10H12N5O10P2 [cytosol] + Cob(I)alamin [cytosol] + H+ [cytosol] + Phosphate [cytosol]. Cob(1)alamin transport via ABC system (periplasm) (EC 3.6.3.33), encoded by btuF [b0158] and btuD [b1709] and btuC [b1711].
- ATP C10H12N5O13P3 [cytosol] + Cys Gly C5H10N2O3S [periplasm] + H2O [cytosol] → ADP C10H12N5O10P2 [cytosol] + Cys Gly C5H10N2O3S [cytosol] + H+ [cytosol] + Phosphate [cytosol]. L-Cysteinylglycine (Cys-Gly) transport via ABC system (periplasm), encoded by dppF [b3540] and dppD [b3541] and dppC [b3542] and dppB [b3543] and dppA [b3544].
- Choline C5H14NO [periplasm] + H+ [periplasm] → Choline C5H14NO [cytosol] + H+ [cytosol]. Choline transport via proton symport (periplasm), encoded by betT [b0314] or yeaV [b1801].
- CO2 [periplasm] ⇌ CO2 [cytosol]. CO2 transporter via diffusion (periplasm), spontaneous (no gene).
- Cyanate [periplasm] + H+ [periplasm] → Cyanate [cytosol] + H+ [cytosol]. Cyanate transport via proton symport (periplasm), encoded by cynX [b0341].
- L-Cysteine [cytosol] → L-Cysteine [periplasm]. L-cysteine export via facilitated transport, encoded by eamA [b1533] or eamB [b2578].
- Cytidine [periplasm] + H+ [periplasm] ⇌ Cytidine [cytosol] + H+ [cytosol]. Cytidine transport in via proton symport (periplasm), encoded by xapB [b2406].
- H+ [periplasm] + D-Lactate [periplasm] ⇌ H+ [cytosol] + D-Lactate [cytosol]. D-lactate transport via proton symport (periplasm), encoded by glcA [b2975] or lldP [b3603].
- D-Alanine [periplasm] + H+ [periplasm] → D-Alanine [cytosol] + H+ [cytosol]. D-alanine transport in via proton symport (periplasm), encoded by cycA [b4208].
- L-Arabinose [periplasm] + ATP C10H12N5O13P3 [cytosol] + H2O [cytosol] → ADP C10H12N5O10P2 [cytosol] + L-Arabinose [cytosol] + H+ [cytosol] + Phosphate [cytosol]. L-arabinose transport via ABC system (periplasm) (EC 3.6.3.17), encoded by araG [b1900] and araF [b1901] and araH [b4460].
- L-Arabinose [periplasm] + H+ [periplasm] ⇌ L-Arabinose [cytosol] + H+ [cytosol]. L-arabinose transport via proton symport (periplasm), encoded by araE [b2841].
- Agmatine [cytosol] + L-Arginine [periplasm] ⇌ Agmatine [periplasm] + L-Arginine [cytosol]. Arginine/agmatine antiport (periplasm), encoded by adiC [b4115].
- D-Fructose 6-phosphate [periplasm] + 2 Phosphate [cytosol] → D-Fructose 6-phosphate [cytosol] + 2 Phosphate [periplasm]. Fructose-6-phosphate transport via phosphate antiport (periplasm), encoded by uhpT [b3666].
- Fructoselysine [periplasm] + H+ [periplasm] → Fructoselysine [cytosol] + H+ [cytosol]. Fructoselysine transport via proton symport (periplasm), encoded by frlA [b3370].
- D-Fructose [periplasm] + Phosphoenolpyruvate [cytosol] → D-Fructose 1-phosphate [cytosol] + Pyruvate [cytosol]. D-fructose transport via PEP:Pyr PTS (periplasm), encoded by fruA [b2167] and fruB [b2169] and ptsH [b2415] and ptsI [b2416].
- L-Fucose [periplasm] + H+ [periplasm] ⇌ L-Fucose [cytosol] + H+ [cytosol]. L-fucose transport via proton symport (periplasm), encoded by fucP [b2801].
- Fumarate [periplasm] + 3 H+ [periplasm] → Fumarate [cytosol] + 3 H+ [cytosol]. Fumarate transport via proton symport (3 H) (periplasm), encoded by dcuC [b0621] or dcuB [b4123] or dcuA [b4138].
- D-Glucose 6-phosphate [periplasm] + 2 Phosphate [cytosol] → D-Glucose 6-phosphate [cytosol] + 2 Phosphate [periplasm]. Glucose-6-phosphate transport via phosphate antiport (periplasm), encoded by uhpT [b3666].
- D-Gluconate [periplasm] + H+ [periplasm] ⇌ D-Gluconate [cytosol] + H+ [cytosol]. D-gluconate transport via proton symport, reversible (periplasm), encoded by gntT [b3415] or idnT [b4265] or gntP [b4321] or gntU [b4476].
- L-Galactonate [periplasm] + H+ [periplasm] → L-Galactonate [cytosol] + H+ [cytosol]. L-galactonate transport via proton symport (periplasm), encoded by lgoT [b4356].
- D-Galactonate [periplasm] + H+ [periplasm] → D-Galactonate [cytosol] + H+ [cytosol]. D-galactonate transport via proton symport (periplasm), encoded by dgoT [b3691].
- D-Galactarate [periplasm] + H+ [periplasm] ⇌ D-Galactarate [cytosol] + H+ [cytosol]. D-galactarte transport via proton symport, reversible (periplasm), encoded by gudP [b2789] or garP [b3127].
- D-Glucarate [periplasm] + H+ [periplasm] ⇌ D-Glucarate [cytosol] + H+ [cytosol]. D-glucarate transport via proton symport, reversible (periplasm), encoded by gudP [b2789] or garP [b3127].
- D-Glucuronate [periplasm] + H+ [periplasm] ⇌ D-Glucuronate [cytosol] + H+ [cytosol]. D-glucuronate transport via proton symport, reversible (periplasm), encoded by exuT [b3093] or kdgT [b3909].
- D-Galacturonate [periplasm] + H+ [periplasm] ⇌ D-Galacturonate [cytosol] + H+ [cytosol]. D-galacturonate transport via proton symport, reversible (periplasm), encoded by exuT [b3093].
- ATP C10H12N5O13P3 [cytosol] + D-Galactose [periplasm] + H2O [cytosol] → ADP C10H12N5O10P2 [cytosol] + D-Galactose [cytosol] + H+ [cytosol] + Phosphate [cytosol]. D-galactose transport via ABC system (periplasm) (EC 3.6.3.17), encoded by (mglC [b2148] and mglA [b2149] and mglB [b2150]) or (ytfQ [b4227] and ytfT [b4230] and yjfF [b4231] and ytfR [b4485]).
- D-Glucosamine 6-phosphate [periplasm] + 2 Phosphate [cytosol] → D-Glucosamine 6-phosphate [cytosol] + 2 Phosphate [periplasm]. D-Glucosamine 6-phosphate transport via phosphate antiport (periplasm), encoded by uhpT [b3666].
- D-Glyceraldehyde [periplasm] ⇌ D-Glyceraldehyde [cytosol]. Glyceraldehyde facilitated diffusion (periplasm), encoded by glpF [b3927].
- Glycine betaine [periplasm] + H+ [periplasm] → Glycine betaine [cytosol] + H+ [cytosol]. Glycine betaine transport via proton symport (periplasm), encoded by yeaV [b1801] or proP [b4111].
- Glycerol 3-phosphate [periplasm] + Phosphate [cytosol] → Glycerol 3-phosphate [cytosol] + Phosphate [periplasm]. Glycerol-3-phosphate : phosphate antiporter (periplasm), encoded by glpT [b2240].
- (R)-Glycerate [periplasm] + H+ [periplasm] ⇌ (R)-Glycerate [cytosol] + H+ [cytosol]. D-glycerate transport via proton symport, reversible (periplasm), encoded by gudP [b2789] or garP [b3127].
- H2O [periplasm] ⇌ H2O [cytosol]. H2O transport via diffusion (periplasm), encoded by aqpZ [b0875] (can also be spontaneous).
- Glycolate C2H3O3 [periplasm] + H+ [periplasm] ⇌ Glycolate C2H3O3 [cytosol] + H+ [cytosol]. Glycolate transport via proton symport, reversible (periplasm), encoded by glcA [b2975] or lldP [b3603].
- Glycolate C2H3O3 [periplasm] + Sodium [periplasm] → Glycolate C2H3O3 [cytosol] + Sodium [cytosol]. Glycolate transport via sodium symport (periplasm), encoded by actP [b4067].
- Glycerol [cytosol] ⇌ Glycerol [periplasm]. Glycerol transport via channel (periplasm), encoded by glpF [b3927] (can also be spontaneous).
- Glycine [periplasm] + H+ [periplasm] → Glycine [cytosol] + H+ [cytosol]. Glycine transport in via proton symport (periplasm), encoded by yeaV [b1801] or cycA [b4208].
- Glycine [periplasm] + H+ [periplasm] ⇌ Glycine [cytosol] + H+ [cytosol]. Glycine transport in via proton symport (periplasm), no gene assigned.
- 3-hydroxycinnamic acid [periplasm] + H+ [periplasm] ⇌ 3-hydroxycinnamic acid [cytosol] + H+ [cytosol]. 3-hydroxycinnamic acid transport via proton symport, reversible (periplasm), encoded by mhpT [b0353].
- Glycine [periplasm] + Sodium [periplasm] → Glycine [cytosol] + Sodium [cytosol]. Glycine transport in via sodium symport (periplasm), encoded by yaaJ [b0007].
- 3-(3-hydroxy-phenyl)propionate [periplasm] + H+ [periplasm] ⇌ 3-(3-hydroxy-phenyl)propionate [cytosol] + H+ [cytosol]. 3-(3-hydroxyphenyl)propionate transport via proton symport, reversible (periplasm), encoded by mhpT [b0353].
- H+ [periplasm] + L-Lactate [periplasm] ⇌ H+ [cytosol] + L-Lactate [cytosol]. L-lactate reversible transport via proton symport (periplasm), encoded by glcA [b2975] or lldP [b3603].
- L-alanine-D-glutamate [periplasm] + H+ [periplasm] → L-alanine-D-glutamate [cytosol] + H+ [cytosol]. L-alanyl-D-glutamate transport in via proton symport (periplasm), encoded by dtpD [b0709] or dtpA [b1634] or dtpB [b3496] or dtpC [b4130].
- L-alanine-L-glutamate [periplasm] + H+ [periplasm] → L-alanine-L-glutamate [cytosol] + H+ [cytosol]. L-alanyl-L-glutamate transport in via proton symport (periplasm), encoded by dtpD [b0709] or dtpA [b1634] or dtpB [b3496] or dtpC [b4130].
- H+ [periplasm] + L-Isoleucine [periplasm] ⇌ H+ [cytosol] + L-Isoleucine [cytosol]. L-isoleucine reversible transport via proton symport (periplasm), encoded by brnQ [b0401].
- Myo-Inositol [periplasm] + Sodium [periplasm] → Myo-Inositol [cytosol] + Sodium [cytosol]. Na+/myo-inositol symporter (periplasm), encoded by yidK [b3679].
- H+ [periplasm] + Inosine [periplasm] ⇌ H+ [cytosol] + Inosine [cytosol]. Inosine transport in via proton symport (periplasm), encoded by xapB [b2406].
- H+ [periplasm] + L-Leucine [periplasm] ⇌ H+ [cytosol] + L-Leucine [cytosol]. L-leucine reversible transport via proton symport (periplasm), encoded by brnQ [b0401].
- H+ [periplasm] + Melibiose C12H22O11 [periplasm] → H+ [cytosol] + Melibiose C12H22O11 [cytosol]. Melibiose transport in via symport (periplasm), encoded by melB [b4120].
- ATP C10H12N5O13P3 [cytosol] + H2O [cytosol] + Maltohexaose [periplasm] → ADP C10H12N5O10P2 [cytosol] + H+ [cytosol] + Maltohexaose [cytosol] + Phosphate [cytosol]. Maltohexaose transport via ABC system (periplasm), encoded by malG [b4032] and malF [b4033] and malE [b4034] and malK [b4035].
- ATP C10H12N5O13P3 [cytosol] + H2O [cytosol] + Maltopentaose [periplasm] → ADP C10H12N5O10P2 [cytosol] + H+ [cytosol] + Maltopentaose [cytosol] + Phosphate [cytosol]. Maltopentaose transport via ABC system (periplasm), encoded by malG [b4032] and malF [b4033] and malE [b4034] and malK [b4035].
- Methanol [periplasm] ⇌ Methanol [cytosol]. Methanol reversible transport via diffusion (periplasm), spontaneous (no gene).
- ATP C10H12N5O13P3 [cytosol] + H2O [cytosol] + Maltotriose C18H32O16 [periplasm] → ADP C10H12N5O10P2 [cytosol] + H+ [cytosol] + Maltotriose C18H32O16 [cytosol] + Phosphate [cytosol]. Maltotriose transport via ABC system (periplasm) (EC 3.6.3), encoded by malG [b4032] and malF [b4033] and malE [b4034] and malK [b4035].
- ATP C10H12N5O13P3 [cytosol] + H2O [cytosol] + Maltotetraose [periplasm] → ADP C10H12N5O10P2 [cytosol] + H+ [cytosol] + Maltotetraose [cytosol] + Phosphate [cytosol]. Maltotetraose transport via ABC system (periplasm) (EC 3.6.3), encoded by malG [b4032] and malF [b4033] and malE [b4034] and malK [b4035].
- ATP C10H12N5O13P3 [cytosol] + H2O [cytosol] + Maltose C12H22O11 [periplasm] → ADP C10H12N5O10P2 [cytosol] + H+ [cytosol] + Maltose C12H22O11 [cytosol] + Phosphate [cytosol]. Maltose transport via ABC system (periplasm) (EC 3.6.3.19), encoded by malG [b4032] and malF [b4033] and malE [b4034] and malK [b4035].
- 3 H+ [periplasm] + L-Malate [periplasm] → 3 H+ [cytosol] + L-Malate [cytosol]. Malate transport via proton symport (3 H) (periplasm), encoded by dcuB [b4123] or dcuA [b4138].
- D-Mannose 6-phosphate [periplasm] + 2 Phosphate [cytosol] → D-Mannose 6-phosphate [cytosol] + 2 Phosphate [periplasm]. Mannose-6-phosphate transport via phosphate antiport (periplasm), encoded by uhpT [b3666].
- ATP C10H12N5O13P3 [cytosol] + H2O [cytosol] + Phosphatidylglycerol (dihexadecanoyl, n-C16:0) [cytosol] → ADP C10H12N5O10P2 [cytosol] + H+ [cytosol] + Phosphatidylglycerol (dihexadecanoyl, n-C16:0) [periplasm] + Phosphate [cytosol]. Phosphatidylglycerol transport via ABC system (n-C16:0, periplasm), encoded by msbA [b0914].
- ATP C10H12N5O13P3 [cytosol] + H2O [cytosol] + Phosphatidylglycerol (dihexadec-9-enoyl, n-C16:1) [cytosol] → ADP C10H12N5O10P2 [cytosol] + H+ [cytosol] + Phosphatidylglycerol (dihexadec-9-enoyl, n-C16:1) [periplasm] + Phosphate [cytosol]. Phosphatidylglycerol transport via ABC system (n-C16:1, periplasm), encoded by msbA [b0914].
- ATP C10H12N5O13P3 [cytosol] + H2O [cytosol] + Phosphatidylethanolamine (dihexadecanoyl, n-C16:0) [cytosol] → ADP C10H12N5O10P2 [cytosol] + H+ [cytosol] + Phosphatidylethanolamine (dihexadecanoyl, n-C16:0) [periplasm] + Phosphate [cytosol]. Phosphatidylethanolamine transport via ABC system (n-C16:0, periplasm), encoded by msbA [b0914].
- ATP C10H12N5O13P3 [cytosol] + H2O [cytosol] + Phosphatidylethanolamine (dihexadec-9enoyl, n-C16:1) [cytosol] → ADP C10H12N5O10P2 [cytosol] + H+ [cytosol] + Phosphatidylethanolamine (dihexadec-9enoyl, n-C16:1) [periplasm] + Phosphate [cytosol]. Phosphatidylethanolamine transport via ABC system (n-C16:1, periplasm), encoded by msbA [b0914].
- ATP C10H12N5O13P3 [cytosol] + H2O [cytosol] + Phosphatidylglycerol (dioctadec-11-enoyl, n-C18:1) [cytosol] → ADP C10H12N5O10P2 [cytosol] + H+ [cytosol] + Phosphatidylglycerol (dioctadec-11-enoyl, n-C18:1) [periplasm] + Phosphate [cytosol]. Phosphatidylglycerol transport via ABC system (n-C18:1, periplasm), encoded by msbA [b0914].
- ATP C10H12N5O13P3 [cytosol] + H2O [cytosol] + Phosphatidylethanolamine (dioctadec-11-enoyl, n-C18:1) [cytosol] → ADP C10H12N5O10P2 [cytosol] + H+ [cytosol] + Phosphatidylethanolamine (dioctadec-11-enoyl, n-C18:1) [periplasm] + Phosphate [cytosol]. Phosphatidylethanolamine transport via ABC system (n-C18:1, periplasm), encoded by msbA [b0914].
- ATP C10H12N5O13P3 [cytosol] + H2O [cytosol] + Protoheme C34H30FeN4O4 [cytosol] → ADP C10H12N5O10P2 [cytosol] + H+ [cytosol] + Protoheme C34H30FeN4O4 [periplasm] + Phosphate [cytosol]. Protoheme transport via ABC system (periplasm) (EC 3.6.3.41), encoded by ccmE [b2197] and ccmD [b2198] and ccmC [b2199] and ccmB [b2200] and ccmA [b2201].
- H+ [periplasm] + L-Phenylalanine [periplasm] ⇌ H+ [cytosol] + L-Phenylalanine [cytosol]. L-phenylalanine reversible transport via proton symport (periplasm), encoded by aroP [b0112] or pheP [b0576] or yddG [b1473].
- ATP C10H12N5O13P3 [cytosol] + H2O [cytosol] + L-Prolinylglycine [periplasm] → ADP C10H12N5O10P2 [cytosol] + H+ [cytosol] + Phosphate [cytosol] + L-Prolinylglycine [cytosol]. L-Prolinylglycine (Pro-Gly) transport via ABC system (periplasm), encoded by dppF [b3540] and dppD [b3541] and dppC [b3542] and dppB [b3543] and dppA [b3544].
- H+ [periplasm] + Psicoselysine [periplasm] → H+ [cytosol] + Psicoselysine [cytosol]. Psicoselysine transport via proton symport (periplasm), encoded by frlA [b3370].
- Ornithine [cytosol] + Putrescine [periplasm] ⇌ Ornithine [periplasm] + Putrescine [cytosol]. Putrescine/ornithine antiporter (periplasm), encoded by potE [b0692].
- H+ [periplasm] + L-Serine [periplasm] ⇌ H+ [cytosol] + L-Serine [cytosol]. L-serine reversible transport via proton symport (periplasm), encoded by sdaC [b2796] or tdcC [b3116].
- Sodium [periplasm] + L-Serine [periplasm] → Sodium [cytosol] + L-Serine [cytosol]. L-serine via sodium symport (periplasm), encoded by sstT [b3089].
- ATP C10H12N5O13P3 [cytosol] + H2O [cytosol] + Putrescine [periplasm] → ADP C10H12N5O10P2 [cytosol] + H+ [cytosol] + Phosphate [cytosol] + Putrescine [cytosol]. Putrescine transport via ABC system (periplasm) (EC 3.6.3.31), encoded by (potF [b0854] and potG [b0855] and potH [b0856] and potI [b0857]) or (potD [b1123] and potC [b1124] and potB [b1125] and potA [b1126]) or (ydcS [b1440] and ydcT [b1441] and ydcU [b1442] and ydcV [b1443]).
- H+ [periplasm] + Putrescine [periplasm] → H+ [cytosol] + Putrescine [cytosol]. Putrescine transport in via proton symport, encoded by potE [b0692] or puuP [b1296].
- H+ [periplasm] + Shikimate [periplasm] → H+ [cytosol] + Shikimate [cytosol]. Shikimate transport in via proton symport (periplasm), encoded by shiA [b1981].
- ATP C10H12N5O13P3 [cytosol] + H2O [cytosol] + Spermidine [periplasm] → ADP C10H12N5O10P2 [cytosol] + H+ [cytosol] + Phosphate [cytosol] + Spermidine [cytosol]. Spermidine transport via ABC system (periplasm) (EC 3.6.3.31), encoded by (potD [b1123] and potC [b1124] and potB [b1125] and potA [b1126]) or (ydcS [b1440] and ydcT [b1441] and ydcU [b1442] and ydcV [b1443]).
- H+ [periplasm] + L-Threonine [periplasm] ⇌ H+ [cytosol] + L-Threonine [cytosol]. L-threonine reversible transport via proton symport (periplasm), encoded by tdcC [b3116].
- Sodium [periplasm] + L-Threonine [periplasm] → Sodium [cytosol] + L-Threonine [cytosol]. L-threonine  via sodium symport (periplasm), encoded by sstT [b3089].
- 3 H+ [periplasm] + D-tartrate [periplasm] → 3 H+ [cytosol] + D-tartrate [cytosol]. D-tartrate transport via proton symport (3 H) (periplasm), encoded by dcuB [b4123].
- H+ [periplasm] + Thymidine C10H14N2O5 [periplasm] ⇌ H+ [cytosol] + Thymidine C10H14N2O5 [cytosol]. Thymidine transport in via proton symport (periplasm), encoded by xapB [b2406].
- H+ [periplasm] + L-Tryptophan [periplasm] ⇌ H+ [cytosol] + L-Tryptophan [cytosol]. L-tryptophan reversible transport via proton symport (periplasm), encoded by aroP [b0112] or yddG [b1473] or mtr [b3161] or tnaB [b3709].
- H+ [periplasm] + L-Tyrosine [periplasm] ⇌ H+ [cytosol] + L-Tyrosine [cytosol]. L-tyrosine reversible transport via proton symport (periplasm), encoded by aroP [b0112] or pheP [b0576] or yddG [b1473] or tyrP [b1907].
- H+ [periplasm] + Uridine [periplasm] ⇌ H+ [cytosol] + Uridine [cytosol]. Uridine transport in via proton symport (periplasm), encoded by xapB [b2406].
- H+ [periplasm] + L-Valine [periplasm] ⇌ H+ [cytosol] + L-Valine [cytosol]. L-valine reversible transport via proton symport (periplasm), encoded by brnQ [b0401] or (ygaZ [b2682] and ygaH [b2683]).
- H+ [periplasm] + Xanthine [periplasm] → H+ [cytosol] + Xanthine [cytosol]. Xanthine transport in via proton symport (periplasm), encoded by xanQ [b2882] or xanP [b3654].
- H+ [periplasm] + Xanthosine [periplasm] ⇌ H+ [cytosol] + Xanthosine [cytosol]. Xanthosine transport via proton symport (periplasm), encoded by xapB [b2406].
- ATP C10H12N5O13P3 [cytosol] + H2O [cytosol] + D-Ribose [periplasm] → ADP C10H12N5O10P2 [cytosol] + H+ [cytosol] + Phosphate [cytosol] + D-Ribose [cytosol]. D-ribose transport via ABC system (periplasm) (EC 3.6.3.17), encoded by (alsC [b4086] and alsA [b4087] and alsB [b4088]) or (rbsD [b3748] and rbsA [b3749] and rbsC [b3750] and rbsB [b3751]) or (ytfQ [b4227] and ytfT [b4230] and yjfF [b4231] and ytfR [b4485]).
- H+ [periplasm] + L-Xylulose [periplasm] → H+ [cytosol] + L-Xylulose [cytosol]. L-xylulose transport in via proton symport (periplasm), encoded by yiaM [b3577] and yiaN [b3578] and yiaO [b3579].
- ATP C10H12N5O13P3 [cytosol] + H2O [cytosol] + D-Xylose [periplasm] → ADP C10H12N5O10P2 [cytosol] + H+ [cytosol] + Phosphate [cytosol] + D-Xylose [cytosol]. D-xylose transport via ABC system (periplasm), encoded by xylF [b3566] and xylG [b3567] and xylH [b3568].
- H+ [periplasm] + D-Xylose [periplasm] → H+ [cytosol] + D-Xylose [cytosol]. D-xylose transport in via proton symport (periplasm), encoded by xylE [b4031].
- H+ [periplasm] + Uracil [periplasm] ⇌ H+ [cytosol] + Uracil [cytosol]. Uracil transport in via proton symport (periplasm), encoded by rutG [b1006].
- Urea CH4N2O [periplasm] ⇌ Urea CH4N2O [cytosol]. Urea transport via facilitate diffusion (periplasm), encoded by glpF [b3927].
- 4-Aminobutanoate [periplasm] + H+ [periplasm] → 4-Aminobutanoate [cytosol] + H+ [cytosol]. 4-aminobutyrate transport in via proton symport (periplasm), encoded by gabP [b2663].
- 4-Aminobutanoate [cytosol] + L-Glutamate [periplasm] ⇌ 4-Aminobutanoate [periplasm] + L-Glutamate [cytosol]. 4-aminobutyrate/glutamate antiport (periplasm), encoded by gadC [b1492].
- Citrate [periplasm] + Succinate [cytosol] → Citrate [cytosol] + Succinate [periplasm]. Citrate transport via succinate antiport (periplasm), encoded by citT [b0612].
- 3 H+ [periplasm] + Succinate [periplasm] → 3 H+ [cytosol] + Succinate [cytosol]. Succintate transport via proton symport (3 H) (periplasm), encoded by dcuB [b4123] or dcuA [b4138].
- L-Aspartate [periplasm] + Succinate [cytosol] → L-Aspartate [cytosol] + Succinate [periplasm]. Succinate:aspartate antiporter (periplasm), encoded by dcuC [b0621] or dcuB [b4123] or dcuA [b4138]. Closed in the default model.
- Fumarate [periplasm] + Succinate [cytosol] → Fumarate [cytosol] + Succinate [periplasm]. Succinate:fumarate antiporter (periplasm), encoded by dcuC [b0621] or dcuB [b4123] or dcuA [b4138]. Closed in the default model.
- L-Malate [periplasm] + Succinate [cytosol] → L-Malate [cytosol] + Succinate [periplasm]. Succinate:malate antiporter (periplasm), encoded by dcuC [b0621] or dcuB [b4123] or dcuA [b4138]. Closed in the default model.
- Succinate [cytosol] + D-tartrate [periplasm] → Succinate [periplasm] + D-tartrate [cytosol]. Succinate:D-tartrate antiporter (periplasm), encoded by dcuB [b4123]. Closed in the default model.
- Formate [periplasm] + H+ [periplasm] → Formate [cytosol] + H+ [cytosol]. Formate transport via proton symport (uptake only, periplasm), encoded by focA [b0904] or focB [b2492].
- Formate [cytosol] → Formate [periplasm]. Formate transport via diffusion (cytoplasm to periplasm), encoded by focA [b0904] or focB [b2492].
- H+ [periplasm] + Lactose C12H22O11 [cytosol] → H+ [cytosol] + Lactose C12H22O11 [periplasm]. Lactose transport via proton aniport (periplasm), encoded by setA [b0070] or ydeA [b1528] or setB [b2170].
- H+ [periplasm] + Lactose C12H22O11 [periplasm] ⇌ H+ [cytosol] + Lactose C12H22O11 [cytosol]. Lactose transport via proton symport (periplasm), encoded by lacY [b0343].

Genes: malG, malF, malE, malK, gabP, nanT, eamA, eamB, actP, ddpF, ddpD, ddpC, ddpB, ddpA, dppF, dppD, dppC, dppB, dppA, xapB, yaaJ, allW, alsC, alsA, alsB, dcuB, dcuA, btuF, btuD, btuC, betT, yeaV, citT, cynX, glcA, lldP, cycA, araG, araF, araH, araE, adiC, uhpT, focA, focB, frlA, fruA, fruB, ptsH, ptsI, fucP, dcuC, gntT, idnT, gntP, gntU, lgoT, dgoT, gudP, garP, exuT, kdgT, mglC, mglA, mglB, ytfQ, ytfT, yjfF, ytfR, gadC, glpF, proP, glpT, aqpZ, mhpT, dtpD, dtpA, dtpB, dtpC, brnQ, yidK, setA, ydeA, setB, lacY, melB, msbA, ccmE, ccmD, ccmC, ccmB, ccmA, aroP, pheP, yddG, potE, sdaC, tdcC, sstT, potF, potG, potH, potI, potD, potC, potB, potA, ydcS, ydcT, ydcU, ydcV, puuP, shiA, mtr, tnaB, tyrP, ygaZ, ygaH, xanQ, xanP, rbsD, rbsA, rbsC, rbsB, yiaM, yiaN, yiaO, xylF, xylG, xylH, xylE, rutG

Subsystem: Transport, Inner Membrane